AGORA2 Enterococcus faecalis T5: Galactose metabolism
Organism: Enterococcus faecalis T5
8 reactions and 11 genes.

- 6-Phospho-D-galactose <=> D-Tagatose 6-phosphate in the cytosol. galactose-6-phosphate isomerase (EC 5.3.1.26), encoded by lacA or lacB.
- H2O + Lactose => D-Galactose + D-glucose in the cytosol. b-galactosidase (EC 3.2.1.23), encoded by WMS_RS12155.
- ATP + D-Galactose => ADP + D-galactopyranose 1-phosphate + H+ in the cytosol. Galactokinase (EC 2.7.1.6), encoded by WMS_RS08945.
- D-galactopyranose 1-phosphate + H+ + UTP <=> Diphosphate + UDP-D-galactose(2-) in the cytosol. Galactose-1-Phosphate Uridylyltransferase (EC 2.7.7.10, 2.7.7.64), encoded by galT or WMS_RS15630.
- UDPglucose <=> UDP-D-galactose(2-) in the cytosol. UDPglucose 4-Epimerase (EC 5.1.3.2), encoded by galE or WMS_RS06210 or WMS_RS13385 or galE.
- D-galactopyranose 1-phosphate + UDPglucose <=> D-Glucose 1-phosphate + UDP-D-galactose(2-) in the cytosol. UDPglucose-Hexose-1-Phosphate Uridylyltransferase (EC 2.7.7.12), no gene assigned.
- D-Glucose 1-phosphate + H+ + UTP <=> Diphosphate + UDPglucose in the cytosol. UTP-Glucose-1-Phosphate Uridylyltransferase (EC 2.7.7.9), encoded by galU.
- D-Tagatose 1,6-biphosphate <=> Dihydroxyacetone phosphate + Glyceraldehyde 3-phosphate in the cytosol. Tagatose-bisphosphate aldolase (EC 4.1.2.40), encoded by lacD or lacD.

Genes: lacA, lacB, WMS_RS08945, galT, WMS_RS15630, galU, WMS_RS12155, lacD, galE, WMS_RS06210, WMS_RS13385